One subsystem of KBase model GCF_000376645.1, a genome-scale metabolic model of Mannheimia haemolytica M42548: 29 reactions and 9 genes.
The model file names no subsystems; reactions are grouped by the subsystem or pathway that their identifiers have in BiGG, VMH, KEGG or MetaCyc, so a group may be only a fragment of its pathway.

reaction | equation | compartment | EC | gene rule | PMID
biotin-carboxyl-carrier-protein:carbon-dioxide ligase (ADP-forming) | ATP + H2CO3 + Holo-[carboxylase] <=> ADP + Phosphate + H+ + Carboxybiotin-carboxyl-carrier protein | cytosol | 6.3.4.14 | MHH_RS17760 and MHH_RS17765 | -
Dodecanoyl-[acyl-carrier protein]:malonyl-CoA C-acyltransferase(decarboxylating, oxoacyl- and enoyl-reducing) | NADH + 2 H+ + (2E)-Dodecenoyl-[acp] => NAD + Dodecanoyl-ACP | cytosol | 1.3.1.9, 2.3.1.86 | MHH_RS23080 | -
dodecanoyl-[acyl-carrier-protein]:malonyl-[acyl-carrier-protein] C-acyltransferase (decarboxylating) | Dodecanoyl-ACP + Malonyl-acyl-carrierprotein- => CO2 + 3-oxotetradecanoyl-acp + ACP | cytosol | 2.3.1.179, 2.3.1.180, 2.3.1.41 | MHH_RS14835 or MHH_RS27245 | -
(3R)-3-Hydroxytetradecanoyl-[acyl-carrier-protein]:NADP+ oxidoreductase | NADP + HMA <=> NADPH + 3-oxotetradecanoyl-acp | cytosol | 1.1.1.100, 2.3.1.85, 2.3.1.86 | MHH_RS14985 | -
[Acyl-carrier-protein] acetyltransferase | CoA + H+ + hexadecanoyl-acp <=> Palmitoyl-CoA + ACP | cytosol | - | MHH_RS14975 | -
Malonyl-CoA:[acyl-carrier-protein] S-malonyltransferase | H+ + Malonyl-CoA + ACP <=> CoA + Malonyl-acyl-carrierprotein- | cytosol | 2.3.1.39, 2.3.1.85, 2.3.1.86 | MHH_RS14975 | -
butyryl-[acyl-carrier protein]:malonyl-[acyl-carrier-protein] C-acyltransferase (decarboxylating) | Butyryl-ACP + Malonyl-acyl-carrierprotein- => CO2 + 3-Oxohexanoyl-[acp] + ACP | cytosol | 2.3.1.179, 2.3.1.180, 2.3.1.41 | MHH_RS14835 or MHH_RS27245 | -
(3R)-3-Hydroxyhexanoyl-[acyl-carrier-protein]:NADP+ oxidoreductase | NADP + D-3-Hydroxyhexanoyl-[acp] <=> NADPH + 3-Oxohexanoyl-[acp] | cytosol | 1.1.1.100, 2.3.1.85, 2.3.1.86 | MHH_RS14985 | -
acetyl-CoA:[acyl-carrier-protein] S-acetyltransferase | Acetyl-CoA + ACP <=> CoA + Acetyl-ACP | cytosol | 2.3.1.179, 2.3.1.180, 2.3.1.38 | MHH_RS14835 | -
Acyl-[acyl-carrier-protein]:malonyl-[acyl-carrier-protein] C-acyltransferase (decarboxylating) | Malonyl-acyl-carrierprotein- + Acetyl-ACP => CO2 + Acetoacetyl-ACP + ACP | cytosol | 2.3.1.179, 2.3.1.180, 2.3.1.41 | MHH_RS14835 or MHH_RS27245 | -
(3R)-3-Hydroxybutanoyl-[acyl-carrier protein]:NADP+ oxidoreductase | NADP + (R)-3-Hydroxybutanoyl-[acyl-carrier protein] <=> NADPH + Acetoacetyl-ACP | cytosol | 1.1.1.100, 2.3.1.85, 2.3.1.86 | MHH_RS14985 | -
fatty-acyl-ACP synthase (n-C14:0ACP), mitochondrial | H2O + 2 NADP + CO2 + Myristoyl-ACP + ACP => 2 NADPH + 2 H+ + Dodecanoyl-ACP + Malonyl-acyl-carrierprotein- | cytosol | - | - | -
hexanoyl-[acyl-carrier protein]:malonyl-[acyl-carrier-protein] C-acyltransferase (decarboxylating) | H+ + Hexanoyl-ACP + Malonyl-acyl-carrierprotein- => CO2 + 3-oxooctanoyl-acp + ACP | cytosol | 2.3.1.179, 2.3.1.180, 2.3.1.41 | MHH_RS14835 or MHH_RS27245 | -
(3R)-3-Hydroxyoctanoyl-[acyl-carrier-protein]:NADP+ oxidoreductase | NADP + (R)-3-Hydroxyoctanoyl-[acyl-carrier protein] <=> NADPH + H+ + 3-oxooctanoyl-acp | cytosol | 1.1.1.100, 2.3.1.85, 2.3.1.86 | MHH_RS14985 | -
Decanoyl-[acyl-carrier protein]:malonyl-[acyl-carrier-protein] C-acyltransferase (decarboxylating) | Decanoyl-ACP + Malonyl-acyl-carrierprotein- => CO2 + 3-oxododecanoyl-acp + ACP | cytosol | 2.3.1.179, 2.3.1.180, 2.3.1.41 | MHH_RS14835 or MHH_RS27245 | -
(3R)-3-Hydroxydodecanoyl-[acyl-carrier-protein]:NADP+ oxidoreductase | NADP + D-3-Hydroxydodecanoyl-[acp] <=> NADPH + 3-oxododecanoyl-acp | cytosol | 1.1.1.100, 2.3.1.85, 2.3.1.86 | MHH_RS14985 | -
Tetradecanoyl-[acyl-carrier protein]:malonyl-[acyl-carrier-protein] C-acyltransferase (decarboxylating) | Myristoyl-ACP + Malonyl-acyl-carrierprotein- => CO2 + 3-oxohexadecanoyl-acp + ACP | cytosol | 2.3.1.179, 2.3.1.180, 2.3.1.41 | MHH_RS14835 or MHH_RS27245 | -
(3R)-3-Hydroxypalmitoyl-[acyl-carrier-protein]:NADP+ oxidoreductase | NADP + R-3-hydroxypalmitoyl-acyl-carrierprotein- <=> NADPH + 3-oxohexadecanoyl-acp | cytosol | 1.1.1.100, 2.3.1.85, 2.3.1.86 | MHH_RS14985 | -
Octanoyl-[acyl-carrier protein]:malonyl-[acyl-carrier-protein] C-acyltransferase (decarboxylating) | Octanoyl-ACP + Malonyl-acyl-carrierprotein- => CO2 + 3-oxodecanoyl-acp + ACP | cytosol | 2.3.1.179, 2.3.1.180, 2.3.1.41 | MHH_RS14835 or MHH_RS27245 | -
(3R)-3-Hydroxydecanoyl-[acyl-carrier-protein]:NADP+ oxidoreductase | NADP + (R)-3-Hydroxydecanoyl-[acyl-carrier protein] <=> NADPH + H+ + 3-oxodecanoyl-acp | cytosol | 1.1.1.100, 2.3.1.85, 2.3.1.86 | MHH_RS14985 | -
Decanoyl-[acyl-carrier protein]:malonyl-CoA C-acyltransferase(decarboxylating, oxoacyl- and enoyl-reducing) | NADH + 2 H+ + (2E)-Decenoyl-[acp] => NAD + Decanoyl-ACP | cytosol | 1.3.1.9, 2.3.1.86 | MHH_RS23080 | -
Butyryl-[acyl-carrier protein]:malonyl-CoA C-acyltransferase(decarboxylating, oxoacyl- and enoyl-reducing) | NADH + 2 H+ + But-2-enoyl-[acyl-carrier protein] => NAD + Butyryl-ACP | cytosol | 1.3.1.9, 2.3.1.86 | MHH_RS23080 | -
rxn07579 | NADH + H+ + (2E)-Octadecenoyl-[acp] <=> NAD + Stearoyl-[acyl-carrier protein] | cytosol | 1.3.1.-, 1.3.1.9 | MHH_RS23080 | -
fatty-acid--CoA ligase (hexadecenoate), peroxisomal | ATP + CoA + hexadecenoate => PPi + AMP + Hexadecenoyl-CoA | cytosol | - | MHH_RS27025 and MHH_RS20885 | -
Octanoyl-[acyl-carrier protein]:malonyl-CoA C-acyltransferase(decarboxylating, oxoacyl- and enoyl-reducing) | NADH + H+ + (2E)-Octenoyl-[acp] => NAD + Octanoyl-ACP | cytosol | 1.3.1.9, 2.3.1.86 | MHH_RS23080 | -
Palmitate:CoA ligase (AMP-forming) | ATP + CoA + Palmitate => PPi + AMP + H+ + Palmitoyl-CoA | cytosol | 6.2.1.3 | MHH_RS27025 and MHH_RS20885 | -
Hexadecanoyl-[acyl-carrier protein]:malonyl-CoA C-acyltransferase(decarboxylating, oxoacyl- and enoyl-reducing) | NADH + H+ + (2E)-Hexadecenoyl-[acp] => NAD + hexadecanoyl-acp | cytosol | 1.3.1.9, 2.3.1.86 | MHH_RS23080 | -
Tetradecanoyl-[acyl-carrier protein]:malonyl-CoA C-acyltransferase(decarboxylating, oxoacyl- and enoyl-reducing) | NADH + 2 H+ + (2E)-Tetradecenoyl-[acp] => NAD + Myristoyl-ACP | cytosol | 1.3.1.9, 2.3.1.86 | MHH_RS23080 | -
Hexanoyl-[acyl-carrier protein]:malonyl-CoA C-acyltransferase(decarboxylating, oxoacyl- and enoyl-reducing) | NADH + H+ + (2E)-Hexenoyl-[acp] => NAD + Hexanoyl-ACP | cytosol | 1.3.1.9, 2.3.1.86 | MHH_RS23080 | -

Genes: MHH_RS14835, MHH_RS27245, MHH_RS17760, MHH_RS17765, MHH_RS23080, MHH_RS14975, MHH_RS14985, MHH_RS27025, MHH_RS20885

Subsystem: Fatty acid biosynthesis